Aminobenzoate degradation in Clostridiales bacterium 1 7 47FAA  & VE202-28 (metagenomic species pangenome msp_0772)
Subsystem of Gut microbiome atlas model msp_0772, a genome-scale metabolic model of Clostridiales bacterium 1 7 47FAA  & VE202-28 (metagenomic species pangenome msp_0772). It holds 3 reactions.
The model file names no subsystems; reactions are grouped by the subsystem or pathway that their identifiers have in BiGG, VMH, KEGG or MetaCyc, so a group may be only a fragment of its pathway.

- 2 NADH + O2 + 2 H+ + Anthranilyl-CoA -> H2O + 2 NAD + 2-Amino-5-oxo-cyclohex-1-enecarboxy-CoA in the cytosol. anthranilyl-CoA,NADH:oxygen oxidoreductase (de-aromatizing) (EC 1.14.13.40), no gene assigned.
- 2 NADPH + O2 + 2 H+ + Anthranilyl-CoA -> H2O + 2 NADP + 2-Amino-5-oxo-cyclohex-1-enecarboxy-CoA in the cytosol. anthranilyl-CoA,NADH:oxygen oxidoreductase (de-aromatizing) (EC 1.14.13.40), no gene assigned.
- H2O + Benzamide -> NH3 + Benzoate in the cytosol. Acylamide aminohydrolase (EC 3.5.1.4), no gene assigned.